One subsystem of AGORA2 Clostridium sp 7 3 54FAA, a genome-scale metabolic model of Clostridium sp 7 3 54FAA, version 2.01: 18 reactions and 6 genes.

- L-alanyl-L-aspartate + Water <-> L-alanine + L-aspartate in the cytosol. Hydrolysis of L-alanyl-L-aspartate (EC 3.4.11.23), encoded by (HMPREF1020_RS14325 or HMPREF1020_RS14945) or HMPREF1020_RS17230 or (HMPREF1020_RS18850 or HMPREF1020_RS17495) or HMPREF1020_RS17550. MetaNetX MNXR63966.
- L-alanyl-L-glutamine + Water <-> L-alanine + L-glutamine in the cytosol. Hydrolysis of L-alanyl-L-glutamine (EC 3.4.11.23), encoded by (HMPREF1020_RS14325 or HMPREF1020_RS14945) or HMPREF1020_RS17230 or (HMPREF1020_RS17495 or HMPREF1020_RS18850) or HMPREF1020_RS17550. MetaNetX MNXR63967.
- L-alanyl-L-glutamate + Water <-> L-alanine + L-glutamate in the cytosol. Hydrolysis of L-alanyl-L-glutamate (EC 3.4.11.23), encoded by (HMPREF1020_RS14325 or HMPREF1020_RS14945) or HMPREF1020_RS17230 or (HMPREF1020_RS18850 or HMPREF1020_RS17495) or HMPREF1020_RS17550. MetaNetX MNXR46338.
- L-alanylglycine + Water <-> L-alanine + Glycine in the cytosol. Hydrolysis of L-alanylglycine (EC 3.4.11.23), encoded by (HMPREF1020_RS14325 or HMPREF1020_RS14945) or HMPREF1020_RS17230 or (HMPREF1020_RS17495 or HMPREF1020_RS18850) or HMPREF1020_RS17550. MetaNetX MNXR63968.
- L-alanyl-L-histidine + Water <-> L-alanine + L-histidine in the cytosol. Hydrolysis of L-alanyl-L-histidine (EC 3.4.11.23), encoded by (HMPREF1020_RS14325 or HMPREF1020_RS14945) or HMPREF1020_RS17230 or (HMPREF1020_RS18850 or HMPREF1020_RS17495) or HMPREF1020_RS17550. MetaNetX MNXR63969.
- L-alanyl-L-leucine + Water <-> L-alanine + L-leucine in the cytosol. Hydrolysis of L-alanyl-L-leucine (EC 3.4.11.23), encoded by (HMPREF1020_RS14945 or HMPREF1020_RS14325) or HMPREF1020_RS17230 or (HMPREF1020_RS17495 or HMPREF1020_RS18850) or HMPREF1020_RS17550. MetaNetX MNXR14387.
- L-alanyl-L-threonine + Water <-> L-alanine + L-threonine in the cytosol. Hydrolysis of L-alanyl-L-threonine (EC 3.4.11.23), encoded by (HMPREF1020_RS14945 or HMPREF1020_RS14325) or HMPREF1020_RS17230 or (HMPREF1020_RS17495 or HMPREF1020_RS18850) or HMPREF1020_RS17550. MetaNetX MNXR80879.
- Water + L-methionyl-L-alanine <-> L-alanine + L-methionine in the cytosol. Hydrolysis of L-methionyl-L-alanine (EC 3.4.11.23), encoded by (HMPREF1020_RS14945 or HMPREF1020_RS14325) or HMPREF1020_RS17230 or (HMPREF1020_RS18850 or HMPREF1020_RS17495) or HMPREF1020_RS17550. MetaNetX MNXR80876.
- Glycyl-L-methionine + Water <-> Glycine + L-methionine in the cytosol. Hydrolysis of Glycyl-L-methionine (EC 3.4.11.23), encoded by (HMPREF1020_RS14945 or HMPREF1020_RS14325) or HMPREF1020_RS17230 or (HMPREF1020_RS18850 or HMPREF1020_RS17495) or HMPREF1020_RS17550. MetaNetX MNXR63965.
- Glycyl-L-asparagine + Water <-> L-asparagine + Glycine in the cytosol. Hydrolysis of Glycyl-L-asparagine (EC 3.4.11.23), encoded by (HMPREF1020_RS14325 or HMPREF1020_RS14945) or HMPREF1020_RS17230 or (HMPREF1020_RS18850 or HMPREF1020_RS17495) or HMPREF1020_RS17550. MetaNetX MNXR63971.
- Glycyl-L-aspartate + Water <-> L-aspartate + Glycine in the cytosol. Hydrolysis of Glycyl-L-aspartate (EC 3.4.11.23), encoded by (HMPREF1020_RS14325 or HMPREF1020_RS14945) or HMPREF1020_RS17230 or (HMPREF1020_RS17495 or HMPREF1020_RS18850) or HMPREF1020_RS17550. MetaNetX MNXR63975.
- Glycyl-L-glutamine + Water <-> L-glutamine + Glycine in the cytosol. Hydrolysis of Glycyl-L-glutamine (EC 3.4.11.23), encoded by (HMPREF1020_RS14945 or HMPREF1020_RS14325) or HMPREF1020_RS17230 or (HMPREF1020_RS18850 or HMPREF1020_RS17495) or HMPREF1020_RS17550. MetaNetX MNXR63972.
- Glycyl-L-glutamate + Water <-> L-glutamate + Glycine in the cytosol. Hydrolysis of Glycyl-L-glutamate (EC 3.4.11.23), encoded by (HMPREF1020_RS14945 or HMPREF1020_RS14325) or HMPREF1020_RS17230 or (HMPREF1020_RS18850 or HMPREF1020_RS17495) or HMPREF1020_RS17550. MetaNetX MNXR63973.
- Glycylleucine + Water <-> Glycine + L-leucine in the cytosol. Hydrolysis of Glycylleucine (EC 3.4.11.2), encoded by (HMPREF1020_RS14945 or HMPREF1020_RS14325) or HMPREF1020_RS17230 or (HMPREF1020_RS18850 or HMPREF1020_RS17495) or HMPREF1020_RS17550. MetaNetX MNXR100349.
- Glycylphenylalanine + Water <-> Glycine + L-phenylalanine in the cytosol. Hydrolysis of Glycylphenylalanine (EC 3.4.11.2), encoded by (HMPREF1020_RS14325 or HMPREF1020_RS14945) or HMPREF1020_RS17230 or (HMPREF1020_RS18850 or HMPREF1020_RS17495) or HMPREF1020_RS17550. MetaNetX MNXR100357.
- Glycylproline + Water <-> Glycine + L-proline in the cytosol. Hydrolysis of Prolylglycine (EC 3.4.13.18), encoded by (HMPREF1020_RS14325 or HMPREF1020_RS14945) or HMPREF1020_RS17230 or (HMPREF1020_RS17495 or HMPREF1020_RS18850) or HMPREF1020_RS17550. MetaNetX MNXR100360.
- Glycyl-L-tyrosine + Water <-> Glycine + L-tyrosine in the cytosol. Hydrolysis of Glycyl-L-tyrosine (EC 3.4.11.23), encoded by (HMPREF1020_RS14325 or HMPREF1020_RS14945) or HMPREF1020_RS17230 or (HMPREF1020_RS17495 or HMPREF1020_RS18850) or HMPREF1020_RS17550. MetaNetX MNXR29607.
- Gly-Cys + Water -> L-cysteine + Glycine in the cytosol. Gly-Cys aminopeptidase, encoded by (HMPREF1020_RS14945 or HMPREF1020_RS14325) or HMPREF1020_RS17230 or (HMPREF1020_RS17495 or HMPREF1020_RS18850) or HMPREF1020_RS17550. MetaNetX MNXR29604.

Genes: HMPREF1020_RS14325, HMPREF1020_RS14945, HMPREF1020_RS17230, HMPREF1020_RS18850, HMPREF1020_RS17495, HMPREF1020_RS17550

Subsystem: Peptide metabolism